A KEGG organism pathway
Organism: Cellulomonas sp. ES6 (Prokaryotes > Bacteria > Actinomycetota > Cellulomonas)
Genes are placed on KEGG's reference pathway by orthology. The organism may not use every step.
Only part of this genome's gene assignments is listed here.

Reactions:
- (2S,4S)-4-Hydroxy-2,3,4,5-tetrahydrodipicolinate => 2,3,4,5-Tetrahydrodipicolinate. 2,3,4,5-Tetrahydrodipicolinate + NAD+ + H2O <=> (2S,4S)-4-Hydroxy-2,3,4,5-tetrahydrodipicolinate + NADH + H+ (R04198, EC 1.17.1.8). Catalysed by 4-hydroxy-tetrahydrodipicolinate reductase: dapB (P9841_18290).
- (2S,4S)-4-Hydroxy-2,3,4,5-tetrahydrodipicolinate => 2,3,4,5-Tetrahydrodipicolinate. 2,3,4,5-Tetrahydrodipicolinate + NADP+ + H2O <=> (2S,4S)-4-Hydroxy-2,3,4,5-tetrahydrodipicolinate + NADPH + H+ (R04199, EC 1.17.1.8). Catalysed by 4-hydroxy-tetrahydrodipicolinate reductase: dapB.
- LL-2,6-Diaminoheptanedioate <=> meso-2,6-Diaminoheptanedioate (R02735, EC 5.1.1.7). Catalysed by diaminopimelate epimerase: dapF (P9841_18500).
- meso-2,6-Diaminoheptanedioate => L-Lysine. meso-2,6-Diaminoheptanedioate <=> L-Lysine + CO2 (R00451, EC 4.1.1.20). Catalysed by diaminopimelate decarboxylase: lysA (P9841_05365).
- UDP-N-acetylmuramoyl-L-alanyl-gamma-D-glutamyl-meso-2,6-diaminopimelate => UDP-N-acetylmuramoyl-L-alanyl-D-glutamyl-6-carboxy-L-lysyl-D-alanyl-D-alanine. ATP + UDP-N-acetylmuramoyl-L-alanyl-gamma-D-glutamyl-meso-2,6-diaminopimelate + D-Alanyl-D-alanine <=> ADP + Orthophosphate + UDP-N-acetylmuramoyl-L-alanyl-D-glutamyl-6-carboxy-L-lysyl-D-alanyl-D-alanine (R04617, EC 6.3.2.10). Catalysed by UDP-N-acetylmuramoyl-tripeptide--D-alanyl-D-alanine ligase: murF (P9841_18665).

The pathway described above: Lysine biosynthesis - Cellulomonas sp. ES6
KEGG pathway cele00300
Class: Metabolism > Amino acid metabolism
